One subsystem of Path2Models BMID000000140682, a genome-scale metabolic model of Zygosaccharomyces rouxii (strain ATCC 2623 / CBS 732 / NBRC 1130 / NCYC 568 / NRRL Y-229): 26 reactions and 31 genes.
The model assigns no subsystems; reactions are grouped by the KEGG pathway of their KEGG reaction, so a group may be only a fragment of its pathway. Arrows are two-way because the pipeline did not curate directions.

1. oxalosuccinate carboxy-lyase (2-oxoglutarate-forming), EC 1.1.1.41, 1.1.1.42, 4.1.1.-
   H(+) + oxalatosuccinate(3-) <-> CO(2) + 2-oxoglutarate  (intracellular)
   Genes: ZYRO0B12496g or ZYRO0E05016g or ZYRO0D02838g or ZYRO0D11220g

2. R00621, EC 1.2.4.2
   2 H(+) + 2-oxoglutarate + Thiamine diphosphate <-> CO(2) + 3-Carboxy-1-hydroxypropyl-ThPP  (intracellular)
   Genes: ZYRO0A01386g

3. R03316, EC 1.2.4.2
   [Dihydrolipoyllysine-residue succinyltransferase] S-succinyldihydrolipoyllysine + Thiamine diphosphate <-> 3-Carboxy-1-hydroxypropyl-ThPP + Enzyme N6-(lipoyl)lysine  (intracellular)
   Genes: ZYRO0A01386g

4. R03270, EC 1.2.4.1
   H(+) + [Dihydrolipoyllysine-residue acetyltransferase] S-acetyldihydrolipoyllysine + Thiamine diphosphate <-> 2-Hydroxyethyl-ThPP + Enzyme N6-(lipoyl)lysine  (intracellular)
   Genes: ZYRO0A09196g or ZYRO0C02024g or ZYRO0A01144g or ZYRO0A08426g or ZYRO0F01606g or ZYRO0F03542g

5. pyruvate:thiamin diphosphate acetaldehydetransferase (decarboxylating), EC 1.2.4.1, 2.2.1.6, 4.1.1.1
   H(+) + H(+) + pyruvate + Thiamine diphosphate <-> CO(2) + 2-Hydroxyethyl-ThPP  (intracellular)
   Genes: ZYRO0A08426g or ZYRO0F01606g or ZYRO0A09196g or ZYRO0C02024g or ZYRO0E04994g or ZYRO0G19954g or ZYRO0A01144g or ZYRO0F03542g

6. ATP:oxaloacetate carboxy-lyase (transphosphorylating;phosphoenolpyruvate-forming), EC 4.1.1.49
   CO(2) + ADP + phosphoenolpyruvate <-> ATP + oxaloacetate  (intracellular)
   Genes: ZYRO0B16456g

7. acetyl-CoA:oxaloacetate C-acetyltransferase (thioester-hydrolysing), EC 2.3.3.1, 2.3.3.3, 4.1.3.7
   H2O + acetyl-CoA(4-) + oxaloacetate <-> H(+) + CoA + citrate  (intracellular)
   Genes: ZYRO0E04290g or ZYRO0F04444g

8. citrate hydro-lyase (cis-aconitate-forming), EC 4.2.1.3, 4.2.1.4
   H2O + cis-aconitate(3-) <-> citrate  (intracellular)
   Genes: ZYRO0C17974g or ZYRO0G22154g

9. acetyl-CoA:oxaloacetate C-acetyltransferase [(pro-S)-carboxymethyl-forming, ADP-phosphorylating], EC 2.3.3.8, 4.1.3.6
   CoA + citrate + ATP <-> acetyl-CoA(4-) + oxaloacetate + ADP + phosphate  (intracellular)
   Genes: ZYRO0E04290g or ZYRO0F04444g

10. acetyl-CoA:enzyme N6-(dihydrolipoyl)lysine S-acetyltransferase, EC 2.3.1.12
   dihydrolipoylprotein + acetyl-CoA(4-) <-> CoA + [Dihydrolipoyllysine-residue acetyltransferase] S-acetyldihydrolipoyllysine  (intracellular)
   Genes: ZYRO0A01144g or ZYRO0A08426g or ZYRO0A09196g or ZYRO0C02024g or ZYRO0F01606g or ZYRO0F03542g

11. pyruvate:ferredoxin 2-oxidoreductase (CoA-acetylating), EC 1.2.7.-, 1.2.7.1
   H(+) + CO(2) + reduced ferredoxin + acetyl-CoA(4-) <-> CoA + oxidized ferredoxin + pyruvate  (intracellular)
   Genes: ZYRO0A01144g or ZYRO0A09196g or ZYRO0C02024g or ZYRO0F03542g

12. 2-oxoglutarate:ferredoxin oxidoreductase (decarboxylating), EC 1.2.7.3
   2 H(+) + CO(2) + 2 reduced ferredoxin + succinyl-CoA(5-) <-> CoA + 2 oxidized ferredoxin + 2-oxoglutarate  (intracellular)
   Genes: ZYRO0A01386g or ZYRO0F03542g or ZYRO0F10494g

13. Isocitrate:NAD+ oxidoreductase (decarboxylating), EC 1.1.1.286, 1.1.1.41
   NAD(+) + isocitrate(3-) <-> NADH(2-) + CO(2) + 2-oxoglutarate  (intracellular)
   Genes: ZYRO0D02838g or ZYRO0D11220g or ZYRO0B12496g or ZYRO0E05016g

14. GTP:oxaloacetate carboxy-lyase (adding GTP;phosphoenolpyruvate-forming), EC 4.1.1.32
   H(+) + oxaloacetate + GTP <-> CO(2) + GDP(2-) + phosphoenolpyruvate  (intracellular)
   Genes: ZYRO0B16456g

15. ITP:oxaloacetate carboxy-lyase (adding ITP; phosphoenolpyruvate-forming), EC 4.1.1.32, 4.1.1.49
   H(+) + CO(2) + phosphoenolpyruvate + IDP <-> ITP(3-) + oxaloacetate  (intracellular)
   Genes: ZYRO0B16456g

16. Succinate:CoA ligase (IDP-forming), EC 6.2.1.4
   H(+) + phosphate + IDP + succinyl-CoA(5-) <-> CoA + succinate(2-) + ITP(3-)  (intracellular)
   Genes: ZYRO0D11352g or ZYRO0F13596g

17. Succinate:CoA ligase (ADP-forming), EC 6.2.1.4, 6.2.1.5
   ADP + phosphate + succinyl-CoA(5-) <-> CoA + succinate(2-) + ATP  (intracellular)
   Genes: ZYRO0D11352g or ZYRO0F13596g

18. Succinate:CoA ligase (GDP-forming), EC 6.2.1.4
   H(+) + CoA + succinate(2-) + GTP <-> GDP(2-) + phosphate + succinyl-CoA(5-)  (intracellular)
   Genes: ZYRO0D11352g or ZYRO0F13596g

19. succinyl-CoA:enzyme N6-(dihydrolipoyl)lysine S-succinyltransferase, EC 2.3.1.61
   dihydrolipoylprotein + succinyl-CoA(5-) <-> CoA + [Dihydrolipoyllysine-residue succinyltransferase] S-succinyldihydrolipoyllysine  (intracellular)
   Genes: ZYRO0F10494g or ZYRO0A01386g or ZYRO0F03542g

20. Succinate:ubiquinone oxidoreductase, EC 1.3.5.1
   succinate(2-) + Ubiquinone <-> Ubiquinol + fumarate(2-)  (intracellular)
   Genes: ZYRO0C01056g or ZYRO0C03828g or ZYRO0C10736g or ZYRO0G07788g or ZYRO0G20350g

21. (S)-malate hydro-lyase (fumarate-forming), EC 4.2.1.2
   H2O + fumarate(2-) <-> (S)-malate  (intracellular)
   Genes: ZYRO0C07964g

22. (S)-malate:NAD+ oxidoreductase, EC 1.1.1.299, 1.1.1.37, 1.1.1.38
   H(+) + NADH(2-) + oxaloacetate <-> NAD(+) + (S)-malate  (intracellular)
   Genes: ZYRO0A08470g or ZYRO0C02684g or ZYRO0E00880g

23. enzyme N6-(dihydrolipoyl)lysine:NAD+ oxidoreductase, EC 1.8.1.4
   H(+) + NADH(2-) + Enzyme N6-(lipoyl)lysine <-> dihydrolipoylprotein + NAD(+)  (intracellular)
   Genes: ZYRO0F03542g or ZYRO0A01386g or ZYRO0F10494g or ZYRO0A01144g or ZYRO0A08426g or ZYRO0A09196g or ZYRO0C02024g or ZYRO0F01606g

24. Pyruvate:carbon-dioxide ligase (ADP-forming), EC 6.4.1.1
   pyruvate + ATP + bicarbonate <-> H(+) + oxaloacetate + ADP + phosphate  (intracellular)
   Genes: ZYRO0C04818g

25. Isocitrate:NADP+ oxidoreductase, EC 1.1.1.42
   H(+) + oxalatosuccinate(3-) + NADPH <-> NADP(+) + isocitrate(3-)  (intracellular)
   Genes: ZYRO0B12496g or ZYRO0E05016g or ZYRO0D02838g or ZYRO0D11220g

26. isocitrate hydro-lyase (cis-aconitate-forming), EC 4.2.1.3
   H2O + cis-aconitate(3-) <-> isocitrate(3-)  (intracellular)
   Genes: ZYRO0C17974g or ZYRO0G22154g

Subsystem: Citrate cycle (TCA cycle)